Bproducta.tcds.top4.gramPosN.cim8.manual (NoraBeier/cAAMsGEMs_of_SIHUMIx): Reactions with no subsystem
Organism: an organism or community that the file does not name
8 reactions and 8 genes.

- Ethanol + Pyrroloquinoline-quinone => Acetaldehyde + Reduced pyrroloquinoline-quinone in the periplasm. Alcohol dehydrogenase  forward rxn  ethanol   acetaldehyde, no gene assigned.
- L-Cysteine + H+ + NADPH => L-Alanine + Hydrogen sulfide + NADP+ in the cytosol. Cysteine lyase (nadph), encoded by lcl_CP039126_1_prot_QMW76569_1_516. MetaNetX MNXR97005.
- 0.000223 10-Formyltetrahydrofolate + 0.513689 L-Alanine + 0.000223 S-Adenosyl-L-methionine + 0.295792 L-Arginine + 0.241055 L-Asparagine + 0.241055 L-Aspartate + 54.1248 ATP + 0.005205 Calcium + 0.005205 Chloride + 0.000576 CoA + 0.0001 Co2+ + 0.133508 CTP + 0.000709 Copper + 0.09158 L-Cysteine + 0.026166 DATP + 0.027017 DCTP + 0.027017 DGTP + 0.026166 DTTP + 0.000223 FAD + 0.006715 Fe2+ + 0.007808 Iron (Fe3+) + 0.26316 L-Glutamine + 0.26316 L-Glutamate + 0.612638 Glycine + 0.001 Glycerol teichoic acid n45 unlinked unsubstituted + 0.001 Glycerol teichoic acid n45 unlinked D ala substituted + 0.001 Glycerol teichoic acid n45 unlinked glucose substituted + 0.215096 GTP + 48.6015 H2O + 0.094738 L-Histidine + 0.290529 L-Isoleucine + 0.195193 Potassium + 0.450531 L-Leucine + 5e-05 Lipoteichoic acid n24 linked glucose substituted + 5e-05 Lipoteichoic acid n24 linked N acetyl D glucosamine + 5e-05 Lipoteichoic acid n24 linked D alanine substituted + 5e-05 Lipoteichoic acid n24 linked unsubstituted + 0.343161 L-Lysine + 0.153686 L-Methionine + 0.008675 Magnesium + 0.000223 5,10-Methylenetetrahydrofolate + 0.000691 Manganese + 0.0001 Menaquinol 8 + 0.001831 NAD+ + 0.000447 NADP+ + 0.01 Peptidoglycan subunit of Bacillus subtilis + 0.185265 L-Phenylalanine + 0.221055 L-Proline + 0.000223 Pyridoxal 5'-phosphate + 0.000223 Riboflavin + 0.215792 L-Serine + 0.004338 Sulfate + 0.000223 5,6,7,8-Tetrahydrofolate + 0.000223 Thiamine diphosphate + 0.253687 L-Threonine + 0.056843 L-Tryptophan + 0.137896 L-Tyrosine + 0.144104 UTP + 0.423162 L-Valine + 0.000341 Zinc => 53.95 ADP + 53.95 H+ + 53.9457 Phosphate + 0.773903 Diphosphate + 0.000223 FMN in the cytosol. Biomass reaction, no gene assigned.
- ATP + L-Glutamate + Ammonia => ADP + L-Glutamine + Phosphate in the cytosol. Glutamine synthetase, encoded by lcl_CP039126_1_prot_QMW76162_1_68 or lcl_CP039126_1_prot_QMW76524_1_466.
- Hydrogen peroxide + H+ + NADH => 2 H2O + NAD+ in the cytosol. NADH peroxidase (EC 1.11.1.1), encoded by lcl_CP039126_1_prot_QMW78669_1_2826. Rhea 18509, 18510; KEGG R00090; MetaNetX MNXR101879.
- 6 Reduced ferredoxin + 13 H+ + Nitrite => 6 Oxidized ferredoxin + 2 H2O + Ammonia + 3 Hydrogen in the cytosol. Ferredoxin-Nitrite Reductase, no gene assigned.
- H+ + NADH + O2 => Hydrogen peroxide + NAD+ in the cytosol. NADH oxidase (EC 1.6.3.1, 1.6.3.3), encoded by lcl_CP039126_1_prot_QMW77770_1_1826 or (lcl_CP039126_1_prot_QMW79241_1_3457 and lcl_CP039126_1_prot_QMW79242_1_3458). Rhea 11264, 11265; KEGG R07171; MetaNetX MNXR102010.
- H2O + Urea => CO2 + 2 Ammonia in the cytosol. Urease, encoded by lcl_CP039126_1_prot_QMW76547_1_490.